# Metabolic pathways - Brachybacterium kimchii (part 1 of 6)
KEGG pathway bki01100
Organism: Brachybacterium kimchii (Prokaryotes > Bacteria > Actinomycetota > Brachybacterium)
Derived from the reference map by orthology, which does not show that the pathway is active here.
Class: Pathway map

Citrate cycle (TCA cycle, Krebs cycle) (module M00009, complete in this genome)
Step 1: Acetyl-CoA + Oxaloacetate <=> Citrate. Citrate + CoA <=> Acetyl-CoA + H2O + Oxaloacetate (R00351, EC 2.3.3.1, 2.3.3.5). Catalysed by citrate synthase: M4486_08030; 2-methylcitrate synthase: M4486_07650.
Step 2: Citrate <=> Isocitrate. Citrate <=> cis-Aconitate + H2O (R01325, EC 4.2.1.3). Catalysed by aconitate hydratase A / 2-methylisocitrate dehydratase: M4486_06365, M4486_16285. Then: Isocitrate <=> cis-Aconitate + H2O (R01900, EC 4.2.1.3). Catalysed by aconitate hydratase A / 2-methylisocitrate dehydratase: M4486_06365, M4486_16285. Alternatively: Citrate <=> Isocitrate (R01324, EC 4.2.1.3). Catalysed by aconitate hydratase A / 2-methylisocitrate dehydratase: M4486_06365, M4486_16285.
Step 3: Isocitrate <=> 2-Oxoglutarate. Isocitrate + NADP+ <=> Oxalosuccinate + NADPH + H+ (R01899, EC 1.1.1.42). Catalysed by isocitrate dehydrogenase: M4486_00970. Then: Oxalosuccinate <=> 2-Oxoglutarate + CO2 (R00268, EC 1.1.1.42). Catalysed by isocitrate dehydrogenase: M4486_00970. Alternatively: Isocitrate + NADP+ <=> 2-Oxoglutarate + CO2 + NADPH + H+ (R00267, EC 1.1.1.42). Catalysed by isocitrate dehydrogenase: M4486_00970.
Step 4: 2-Oxoglutarate + Enzyme N6-(lipoyl)lysine => [Dihydrolipoyllysine-residue succinyltransferase] S-succinyldihydrolipoyllysine. 2-Oxoglutarate + Thiamin diphosphate <=> 3-Carboxy-1-hydroxypropyl-ThPP + CO2 (R00621, EC 1.2.4.2). Catalysed by multifunctional 2-oxoglutarate metabolism enzyme: M4486_02300. Then: 3-Carboxy-1-hydroxypropyl-ThPP + Enzyme N6-(lipoyl)lysine <=> [Dihydrolipoyllysine-residue succinyltransferase] S-succinyldihydrolipoyllysine + Thiamin diphosphate (R03316, EC 1.2.4.2). Catalysed by multifunctional 2-oxoglutarate metabolism enzyme: M4486_02300. Alternatively: 2-Oxoglutarate + Enzyme N6-(lipoyl)lysine <=> [Dihydrolipoyllysine-residue succinyltransferase] S-succinyldihydrolipoyllysine + CO2 (R01700, EC 1.2.4.2). Catalysed by multifunctional 2-oxoglutarate metabolism enzyme: M4486_02300.
Step 5: [Dihydrolipoyllysine-residue succinyltransferase] S-succinyldihydrolipoyllysine => Succinyl-CoA + Enzyme N6-(dihydrolipoyl)lysine. Succinyl-CoA + Enzyme N6-(dihydrolipoyl)lysine <=> CoA + [Dihydrolipoyllysine-residue succinyltransferase] S-succinyldihydrolipoyllysine (R02570, EC 2.3.1.61). Catalysed by multifunctional 2-oxoglutarate metabolism enzyme: M4486_02300.
Step 6: Enzyme N6-(dihydrolipoyl)lysine <=> Enzyme N6-(lipoyl)lysine. Enzyme N6-(dihydrolipoyl)lysine + NAD+ <=> Enzyme N6-(lipoyl)lysine + NADH + H+ (R07618, EC 1.8.1.4). Catalysed by dihydrolipoyl dehydrogenase: lpdA (M4486_05315).
Step 7: Succinyl-CoA <=> Succinate. ATP + Succinate + CoA <=> ADP + Orthophosphate + Succinyl-CoA (R00405, EC 6.2.1.5). Catalysed by succinyl-CoA synthetase alpha subunit: sucD (M4486_19130); succinyl-CoA synthetase beta subunit: sucC (M4486_19125).
Step 8: Succinate <=> Fumarate. Quinone + Succinate <=> Hydroquinone + Fumarate (R02164, EC 1.3.5.1). Catalysed by succinate dehydrogenase flavoprotein subunit: M4486_00735, sdhA (M4486_01280); succinate dehydrogenase iron-sulfur subunit: M4486_01275; succinate dehydrogenase cytochrome b subunit: sdhC (M4486_01290); succinate dehydrogenase membrane anchor subunit: M4486_01285.
Step 9: Fumarate <=> (S)-Malate. (S)-Malate <=> Fumarate + H2O (R01082, EC 4.2.1.2). Catalysed by fumarate hydratase, class II: M4486_00460.
Step 10: (S)-Malate <=> Oxaloacetate. (S)-Malate + Quinone <=> Oxaloacetate + Hydroquinone (R00361, EC 1.1.5.4). Catalysed by malate dehydrogenase (quinone): M4486_07215.

Valine/isoleucine biosynthesis, pyruvate => valine / 2-oxobutanoate => isoleucine (module M00019, complete in this genome)
Step 1: Pyruvate <=> (S)-2-Acetolactate. (S)-2-Acetolactate + CO2 <=> 2 Pyruvate (R00226, EC 2.2.1.6). Catalysed by acetolactate synthase I/II/III large subunit: M4486_02695; acetolactate synthase I/III small subunit: ilvN (M4486_02700).
Step 2: (S)-2-Acetolactate <=> 3-Hydroxy-3-methyl-2-oxobutanoic acid (R05071, EC 1.1.1.86). Catalysed by ketol-acid reductoisomerase: ilvC (M4486_02705).
Step 3: 3-Hydroxy-3-methyl-2-oxobutanoic acid => (R)-2,3-Dihydroxy-3-methylbutanoate. (R)-2,3-Dihydroxy-3-methylbutanoate + NADP+ <=> 3-Hydroxy-3-methyl-2-oxobutanoic acid + NADPH + H+ (R04440, EC 1.1.1.86). Catalysed by ketol-acid reductoisomerase: ilvC.
* Alternative to steps 2-3: (S)-2-Acetolactate => (R)-2,3-Dihydroxy-3-methylbutanoate. (R)-2,3-Dihydroxy-3-methylbutanoate + NADP+ <=> (S)-2-Acetolactate + NADPH + H+ (R04439, EC 1.1.1.86). Catalysed by ketol-acid reductoisomerase: ilvC.
Step 4: (R)-2,3-Dihydroxy-3-methylbutanoate <=> 3-Methyl-2-oxobutanoic acid. (R)-2,3-Dihydroxy-3-methylbutanoate <=> 3-Methyl-2-oxobutanoic acid + H2O (R04441, EC 4.2.1.9). Catalysed by dihydroxy-acid dehydratase: ilvD (M4486_02680), ilvD (M4486_09290).
Step 5: 3-Methyl-2-oxobutanoic acid <=> L-Valine. L-Valine + 2-Oxoglutarate <=> 3-Methyl-2-oxobutanoic acid + L-Glutamate (R01214, EC 2.6.1.42). Catalysed by branched-chain amino acid aminotransferase: M4486_02720.
Step 6: New starting compound: 2-Oxobutanoate <=> (S)-2-Aceto-2-hydroxybutanoate. Pyruvate + 2-Oxobutanoate <=> (S)-2-Aceto-2-hydroxybutanoate + CO2 (R08648, EC 2.2.1.6). Catalysed by acetolactate synthase I/II/III large subunit: M4486_02695; acetolactate synthase I/III small subunit: ilvN.
Step 7: (S)-2-Aceto-2-hydroxybutanoate <=> (R)-3-Hydroxy-3-methyl-2-oxopentanoate (R05069, EC 1.1.1.86). Catalysed by ketol-acid reductoisomerase: ilvC.
Step 8: (R)-3-Hydroxy-3-methyl-2-oxopentanoate => (R)-2,3-Dihydroxy-3-methylpentanoate. (R)-2,3-Dihydroxy-3-methylpentanoate + NADP+ <=> (R)-3-Hydroxy-3-methyl-2-oxopentanoate + NADPH + H+ (R05068, EC 1.1.1.86). Catalysed by ketol-acid reductoisomerase: ilvC.
Step 9: (R)-2,3-Dihydroxy-3-methylpentanoate <=> (S)-3-Methyl-2-oxopentanoic acid. (R)-2,3-Dihydroxy-3-methylpentanoate <=> (S)-3-Methyl-2-oxopentanoic acid + H2O (R05070, EC 4.2.1.9). Catalysed by dihydroxy-acid dehydratase: ilvD.
Step 10: (S)-3-Methyl-2-oxopentanoic acid <=> L-Isoleucine. L-Isoleucine + 2-Oxoglutarate <=> (S)-3-Methyl-2-oxopentanoic acid + L-Glutamate (R02199, EC 2.6.1.42). Catalysed by branched-chain amino acid aminotransferase: M4486_02720.

De novo purine biosynthesis, PRPP + glutamine => IMP (module M00048, complete in this genome)
Step 1: 5-Phospho-alpha-D-ribose 1-diphosphate + L-Glutamine <=> 5-Phosphoribosylamine. 5-Phosphoribosylamine + Diphosphate + L-Glutamate <=> L-Glutamine + 5-Phospho-alpha-D-ribose 1-diphosphate + H2O (R01072, EC 2.4.2.14). Catalysed by amidophosphoribosyltransferase: purF (M4486_07040), purF (M4486_19080).
Step 2: 5-Phosphoribosylamine <=> 5'-Phosphoribosylglycinamide. ATP + 5-Phosphoribosylamine + Glycine <=> ADP + Orthophosphate + 5'-Phosphoribosylglycinamide (R04144, EC 6.3.4.13). Catalysed by phosphoribosylamine---glycine ligase: purD (M4486_00310).
Step 3: 5'-Phosphoribosylglycinamide <=> 5'-Phosphoribosyl-N-formylglycinamide. 10-Formyltetrahydrofolate + 5'-Phosphoribosylglycinamide <=> Tetrahydrofolate + 5'-Phosphoribosyl-N-formylglycinamide (R04325, EC 2.1.2.2). Catalysed by phosphoribosylglycinamide formyltransferase 1: purN (M4486_19340).
Step 4: 5'-Phosphoribosyl-N-formylglycinamide <=> 2-(Formamido)-N1-(5'-phosphoribosyl)acetamidine. ATP + 5'-Phosphoribosyl-N-formylglycinamide + L-Glutamine + H2O <=> ADP + Orthophosphate + 2-(Formamido)-N1-(5'-phosphoribosyl)acetamidine + L-Glutamate (R04463, EC 6.3.5.3). Catalysed by phosphoribosylformylglycinamidine synthase subunit PurS: purS (M4486_00290); phosphoribosylformylglycinamidine synthase subunit PurQ / glutaminase: purQ (M4486_00285); phosphoribosylformylglycinamidine synthase subunit PurL: purL (M4486_00230).
Step 5: 2-(Formamido)-N1-(5'-phosphoribosyl)acetamidine <=> Aminoimidazole ribotide. ATP + 2-(Formamido)-N1-(5'-phosphoribosyl)acetamidine <=> ADP + Orthophosphate + Aminoimidazole ribotide (R04208, EC 6.3.3.1). Catalysed by phosphoribosylformylglycinamidine cyclo-ligase: purM (M4486_19085).
Step 6: Aminoimidazole ribotide <=> 5-Carboxyamino-1-(5-phospho-D-ribosyl)imidazole. ATP + Aminoimidazole ribotide + HCO3- <=> ADP + Orthophosphate + 5-Carboxyamino-1-(5-phospho-D-ribosyl)imidazole (R07404, EC 6.3.4.18). Catalysed by 5-(carboxyamino)imidazole ribonucleotide synthase: M4486_01445.
Step 7: 5-Carboxyamino-1-(5-phospho-D-ribosyl)imidazole <=> 1-(5-Phospho-D-ribosyl)-5-amino-4-imidazolecarboxylate (R07405, EC 5.4.99.18). Catalysed by 5-(carboxyamino)imidazole ribonucleotide mutase: purE (M4486_01450).
Step 8: 1-(5-Phospho-D-ribosyl)-5-amino-4-imidazolecarboxylate <=> 1-(5'-Phosphoribosyl)-5-amino-4-(N-succinocarboxamide)-imidazole. ATP + 1-(5-Phospho-D-ribosyl)-5-amino-4-imidazolecarboxylate + L-Aspartate <=> ADP + Orthophosphate + 1-(5'-Phosphoribosyl)-5-amino-4-(N-succinocarboxamide)-imidazole (R04591, EC 6.3.2.6). Catalysed by phosphoribosylaminoimidazole-succinocarboxamide synthase: M4486_00305.
Step 9: 1-(5'-Phosphoribosyl)-5-amino-4-(N-succinocarboxamide)-imidazole <=> 1-(5'-Phosphoribosyl)-5-amino-4-imidazolecarboxamide. 1-(5'-Phosphoribosyl)-5-amino-4-(N-succinocarboxamide)-imidazole <=> Fumarate + 1-(5'-Phosphoribosyl)-5-amino-4-imidazolecarboxamide (R04559, EC 4.3.2.2). Catalysed by adenylosuccinate lyase: purB (M4486_10015).
Step 10: 1-(5'-Phosphoribosyl)-5-amino-4-imidazolecarboxamide <=> 1-(5'-Phosphoribosyl)-5-formamido-4-imidazolecarboxamide. 10-Formyltetrahydrofolate + 1-(5'-Phosphoribosyl)-5-amino-4-imidazolecarboxamide <=> Tetrahydrofolate + 1-(5'-Phosphoribosyl)-5-formamido-4-imidazolecarboxamide (R04560, EC 2.1.2.3). Catalysed by phosphoribosylaminoimidazolecarboxamide formyltransferase / IMP cyclohydrolase: purH (M4486_19345).
Step 11: 1-(5'-Phosphoribosyl)-5-formamido-4-imidazolecarboxamide <=> IMP. IMP + H2O <=> 1-(5'-Phosphoribosyl)-5-formamido-4-imidazolecarboxamide (R01127, EC 3.5.4.10). Catalysed by phosphoribosylaminoimidazolecarboxamide formyltransferase / IMP cyclohydrolase: purH.

Lysine biosynthesis, succinyl-DAP pathway, aspartate => lysine (module M00016, complete in this genome)
Step 1: L-Aspartate <=> 4-Phospho-L-aspartate. ATP + L-Aspartate <=> ADP + 4-Phospho-L-aspartate (R00480, EC 2.7.2.4). Catalysed by aspartate kinase: M4486_11435.
Step 2: 4-Phospho-L-aspartate <=> L-Aspartate 4-semialdehyde. L-Aspartate 4-semialdehyde + Orthophosphate + NADP+ <=> 4-Phospho-L-aspartate + NADPH + H+ (R02291, EC 1.2.1.11). Catalysed by aspartate-semialdehyde dehydrogenase: M4486_11430.
Step 3: L-Aspartate 4-semialdehyde <=> (2S,4S)-4-Hydroxy-2,3,4,5-tetrahydrodipicolinate. L-Aspartate 4-semialdehyde + Pyruvate <=> (2S,4S)-4-Hydroxy-2,3,4,5-tetrahydrodipicolinate + H2O (R10147, EC 4.3.3.7). Catalysed by 4-hydroxy-tetrahydrodipicolinate synthase: M4486_00840, dapA (M4486_08365), dapA (M4486_18475).
Step 4: (2S,4S)-4-Hydroxy-2,3,4,5-tetrahydrodipicolinate <=> 2,3,4,5-Tetrahydrodipicolinate. 2,3,4,5-Tetrahydrodipicolinate + NAD+ + H2O <=> (2S,4S)-4-Hydroxy-2,3,4,5-tetrahydrodipicolinate + NADH + H+ (R04198, EC 1.17.1.8). Catalysed by 4-hydroxy-tetrahydrodipicolinate reductase: dapB (M4486_08405). Alternatively: 2,3,4,5-Tetrahydrodipicolinate + NADP+ + H2O <=> (2S,4S)-4-Hydroxy-2,3,4,5-tetrahydrodipicolinate + NADPH + H+ (R04199, EC 1.17.1.8). Catalysed by 4-hydroxy-tetrahydrodipicolinate reductase: dapB.
Step 5: 2,3,4,5-Tetrahydrodipicolinate <=> N-Succinyl-2-L-amino-6-oxoheptanedioate. Succinyl-CoA + 2,3,4,5-Tetrahydrodipicolinate + H2O <=> CoA + N-Succinyl-2-L-amino-6-oxoheptanedioate (R04365, EC 2.3.1.117). Catalysed by 2,3,4,5-tetrahydropyridine-2,6-dicarboxylate N-succinyltransferase: dapD (M4486_08005).
Step 6: N-Succinyl-2-L-amino-6-oxoheptanedioate <=> N-Succinyl-LL-2,6-diaminoheptanedioate. N-Succinyl-LL-2,6-diaminoheptanedioate + 2-Oxoglutarate <=> N-Succinyl-2-L-amino-6-oxoheptanedioate + L-Glutamate (R04475, EC 2.6.1.17). Catalysed by acetylornithine/N-succinyldiaminopimelate aminotransferase: M4486_01090; N-succinyldiaminopimelate aminotransferase: M4486_15895.
Step 7: N-Succinyl-LL-2,6-diaminoheptanedioate <=> LL-2,6-Diaminoheptanedioate. N-Succinyl-LL-2,6-diaminoheptanedioate + H2O <=> Succinate + LL-2,6-Diaminoheptanedioate (R02734, EC 3.5.1.18). Catalysed by succinyl-diaminopimelate desuccinylase: dapE (M4486_07990).
Step 8: LL-2,6-Diaminoheptanedioate <=> meso-2,6-Diaminoheptanedioate (R02735, EC 5.1.1.7). Catalysed by diaminopimelate epimerase: dapF (M4486_08285).
Step 9: meso-2,6-Diaminoheptanedioate <=> L-Lysine. meso-2,6-Diaminoheptanedioate <=> L-Lysine + CO2 (R00451, EC 4.1.1.20). Catalysed by diaminopimelate decarboxylase: lysA (M4486_02345).

Deoxyribonucleotide biosynthesis, ADP/GDP/CDP/UDP => dATP/dGTP/dCTP/dUTP (module M00053, complete in this genome)
Step 1: ADP <=> dADP. dADP + Thioredoxin disulfide + H2O <=> Thioredoxin + ADP (R02017, EC 1.17.4.1). Catalysed by ribonucleoside-diphosphate reductase alpha chain: nrdE (M4486_04200), nrdE (M4486_09560); ribonucleoside-diphosphate reductase beta chain: nrdF (M4486_09510).
Step 2: dADP <=> dATP. ATP + dADP <=> ADP + dATP (R01137, EC 2.7.4.6). Catalysed by nucleoside-diphosphate kinase: ndk (M4486_08685).
Step 3: New starting compound: GDP <=> dGDP. dGDP + Thioredoxin disulfide + H2O <=> GDP + Thioredoxin (R02019, EC 1.17.4.1). Catalysed by ribonucleoside-diphosphate reductase alpha chain: nrdE; ribonucleoside-diphosphate reductase beta chain: nrdF.
Step 4: dGDP <=> dGTP. ATP + dGDP <=> ADP + dGTP (R01857, EC 2.7.4.6). Catalysed by nucleoside-diphosphate kinase: ndk.
Step 5: New starting compound: CDP <=> dCDP. dCDP + Thioredoxin disulfide + H2O <=> Thioredoxin + CDP (R02024, EC 1.17.4.1). Catalysed by ribonucleoside-diphosphate reductase alpha chain: nrdE; ribonucleoside-diphosphate reductase beta chain: nrdF.
Step 6: dCDP <=> dCTP. ATP + dCDP <=> ADP + dCTP (R02326, EC 2.7.4.6). Catalysed by nucleoside-diphosphate kinase: ndk.
Step 7: New starting compound: UDP <=> dUDP. dUDP + Thioredoxin disulfide + H2O <=> Thioredoxin + UDP (R02018, EC 1.17.4.1). Catalysed by ribonucleoside-diphosphate reductase alpha chain: nrdE; ribonucleoside-diphosphate reductase beta chain: nrdF.
Step 8: dUDP <=> dUTP. ATP + dUDP <=> ADP + dUTP (R02331, EC 2.7.4.6). Catalysed by nucleoside-diphosphate kinase: ndk.

C5 isoprenoid biosynthesis, mevalonate pathway (module M00095, complete in this genome)
Step 1: Acetyl-CoA <=> Acetoacetyl-CoA. 2 Acetyl-CoA <=> CoA + Acetoacetyl-CoA (R00238, EC 2.3.1.9). Catalysed by acetyl-CoA C-acetyltransferase: M4486_00245, M4486_15775.
Step 2: Acetoacetyl-CoA + Acetyl-CoA <=> (S)-3-Hydroxy-3-methylglutaryl-CoA. (S)-3-Hydroxy-3-methylglutaryl-CoA + CoA <=> Acetyl-CoA + H2O + Acetoacetyl-CoA (R01978, EC 2.3.3.10). Catalysed by hydroxymethylglutaryl-CoA synthase: M4486_02095.
Step 3: (S)-3-Hydroxy-3-methylglutaryl-CoA <=> (R)-Mevalonate. (R)-Mevalonate + CoA + 2 NADP+ <=> (S)-3-Hydroxy-3-methylglutaryl-CoA + 2 NADPH + 2 H+ (R02082, EC 1.1.1.34). Catalysed by hydroxymethylglutaryl-CoA reductase (NADPH): M4486_02090.
Step 4: (R)-Mevalonate <=> (R)-5-Phosphomevalonate. ATP + (R)-Mevalonate <=> ADP + (R)-5-Phosphomevalonate (R02245, EC 2.7.1.36). Catalysed by mevalonate kinase: mvk (M4486_02070).
Step 5: (R)-5-Phosphomevalonate <=> (R)-5-Diphosphomevalonate. ATP + (R)-5-Phosphomevalonate <=> ADP + (R)-5-Diphosphomevalonate (R03245, EC 2.7.4.2). Catalysed by phosphomevalonate kinase: M4486_02080.
Step 6: (R)-5-Diphosphomevalonate <=> Isopentenyl diphosphate. ATP + (R)-5-Diphosphomevalonate <=> ADP + Orthophosphate + Isopentenyl diphosphate + CO2 (R01121, EC 4.1.1.33). Catalysed by diphosphomevalonate decarboxylase: mvaD (M4486_02075).
Step 7: Isopentenyl diphosphate <=> Dimethylallyl diphosphate (R01123, EC 5.3.3.2). Catalysed by isopentenyl-diphosphate Delta-isomerase: fni (M4486_02085).

UDP-MurNAc biosynthesis, Fru-6P => UDP-MurNAc (module M00995, complete in this genome)
Step 1: D-Fructose 6-phosphate <=> D-Glucosamine 6-phosphate. L-Glutamine + D-Fructose 6-phosphate <=> L-Glutamate + D-Glucosamine 6-phosphate (R00768, EC 2.6.1.16). Catalysed by glutamine---fructose-6-phosphate transaminase (isomerizing): glmS (M4486_00375).
Step 2: D-Glucosamine 6-phosphate <=> alpha-D-Glucosamine 1-phosphate. alpha-D-Glucosamine 1-phosphate <=> D-Glucosamine 6-phosphate (R02060, EC 5.4.2.10). Catalysed by phosphoglucosamine mutase: glmM (M4486_00365).
Step 3: alpha-D-Glucosamine 1-phosphate <=> N-Acetyl-alpha-D-glucosamine 1-phosphate. Acetyl-CoA + alpha-D-Glucosamine 1-phosphate <=> CoA + N-Acetyl-alpha-D-glucosamine 1-phosphate (R05332, EC 2.3.1.157). Catalysed by bifunctional UDP-N-acetylglucosamine pyrophosphorylase / glucosamine-1-phosphate N-acetyltransferase: glmU (M4486_07000).
Step 4: N-Acetyl-alpha-D-glucosamine 1-phosphate <=> UDP-N-acetyl-alpha-D-glucosamine. UTP + N-Acetyl-alpha-D-glucosamine 1-phosphate <=> Diphosphate + UDP-N-acetyl-alpha-D-glucosamine (R00416, EC 2.7.7.23). Catalysed by bifunctional UDP-N-acetylglucosamine pyrophosphorylase / glucosamine-1-phosphate N-acetyltransferase: glmU.
Step 5: UDP-N-acetyl-alpha-D-glucosamine <=> UDP-N-acetyl-3-(1-carboxyvinyl)-D-glucosamine. Phosphoenolpyruvate + UDP-N-acetyl-alpha-D-glucosamine <=> UDP-N-acetyl-3-(1-carboxyvinyl)-D-glucosamine + Orthophosphate (R00660, EC 2.5.1.7). Catalysed by UDP-N-acetylglucosamine 1-carboxyvinyltransferase: murA (M4486_02850), M4486_14945.
Step 6: UDP-N-acetyl-3-(1-carboxyvinyl)-D-glucosamine <=> UDP-N-acetylmuramate. UDP-N-acetylmuramate + NAD+ <=> UDP-N-acetyl-3-(1-carboxyvinyl)-D-glucosamine + NADH + H+ (R03191, EC 1.3.1.98). Catalysed by UDP-N-acetylmuramate dehydrogenase: M4486_01245. Alternatively: UDP-N-acetylmuramate + NADP+ <=> UDP-N-acetyl-3-(1-carboxyvinyl)-D-glucosamine + NADPH + H+ (R03192, EC 1.3.1.98). Catalysed by UDP-N-acetylmuramate dehydrogenase: M4486_01245.

Methylcitrate cycle (module M00982, complete in this genome)
Step 1: Oxaloacetate + Propanoyl-CoA <=> 2-Methylcitrate. 2-Methylcitrate + CoA <=> Propanoyl-CoA + Oxaloacetate + H2O (R00931, EC 2.3.3.5). Catalysed by 2-methylcitrate synthase: M4486_07650.
Step 2: 2-Methylcitrate <=> 2-Methyl-trans-aconitate. Reaction R11263. No gene is listed for this step.
Step 3: 2-Methyl-trans-aconitate <=> (Z)-But-2-ene-1,2,3-tricarboxylate. Reaction R11264. No gene is listed for this step.
* Alternative to steps 2-3: 2-Methylcitrate <=> (Z)-But-2-ene-1,2,3-tricarboxylate. 2-Methylcitrate <=> (Z)-But-2-ene-1,2,3-tricarboxylate + H2O (R04424, EC 4.2.1.79). Catalysed by 2-methylcitrate dehydratase: M4486_07640, M4486_09140.
Step 4: (Z)-But-2-ene-1,2,3-tricarboxylate <=> (2S,3R)-3-Hydroxybutane-1,2,3-tricarboxylate. (2S,3R)-3-Hydroxybutane-1,2,3-tricarboxylate <=> (Z)-But-2-ene-1,2,3-tricarboxylate + H2O (R04425, EC 4.2.1.99). Catalysed by aconitate hydratase A / 2-methylisocitrate dehydratase: M4486_06365, M4486_16285.
Step 5: (2S,3R)-3-Hydroxybutane-1,2,3-tricarboxylate <=> Succinate. (2S,3R)-3-Hydroxybutane-1,2,3-tricarboxylate <=> Pyruvate + Succinate (R00409, EC 4.1.3.30). Catalysed by methylisocitrate lyase: prpB (M4486_07645).
Step 6: Succinate <=> Fumarate. Reaction R02164 (M4486_00735, sdhA, M4486_01275, sdhC, M4486_01285), as in step 8 of module M00009.
Step 7: Fumarate <=> (S)-Malate. Reaction R01082 (M4486_00460), as in step 9 of module M00009.
Step 8: (S)-Malate <=> Oxaloacetate. Reaction R00361 (M4486_07215), as in step 10 of module M00009.

Ornithine biosynthesis, glutamate => ornithine (module M00028, complete in this genome)
Step 1: L-Glutamate <=> N-Acetyl-L-glutamate. Acetyl-CoA + L-Glutamate <=> CoA + N-Acetyl-L-glutamate (R00259, EC 2.3.1.1). Catalysed by amino-acid N-acetyltransferase: M4486_07195; glutamate N-acetyltransferase / amino-acid N-acetyltransferase: argJ (M4486_01080).
Step 2: N-Acetyl-L-glutamate <=> N-Acetyl-L-glutamate 5-phosphate. ATP + N-Acetyl-L-glutamate <=> ADP + N-Acetyl-L-glutamate 5-phosphate (R02649, EC 2.7.2.8). Catalysed by acetylglutamate kinase: argB (M4486_01085).
Step 3: N-Acetyl-L-glutamate 5-phosphate <=> N-Acetyl-L-glutamate 5-semialdehyde. N-Acetyl-L-glutamate 5-semialdehyde + Orthophosphate + NADP+ <=> N-Acetyl-L-glutamate 5-phosphate + NADPH + H+ (R03443, EC 1.2.1.38). Catalysed by N-acetyl-gamma-glutamyl-phosphate reductase: argC (M4486_01075).
Step 4: N-Acetyl-L-glutamate 5-semialdehyde <=> N-Acetylornithine. N-Acetylornithine + 2-Oxoglutarate <=> N-Acetyl-L-glutamate 5-semialdehyde + L-Glutamate (R02283, EC 2.6.1.11). Catalysed by acetylornithine/N-succinyldiaminopimelate aminotransferase: M4486_01090.
Step 5: N-Acetylornithine <=> L-Ornithine. N-Acetylornithine + H2O <=> Acetate + L-Ornithine (R00669, EC 3.5.1.16). Catalysed by acetylornithine deacetylase: M4486_12910. Alternatively: N-Acetylornithine + L-Glutamate <=> L-Ornithine + N-Acetyl-L-glutamate (R02282, EC 2.3.1.35). Catalysed by glutamate N-acetyltransferase / amino-acid N-acetyltransferase: argJ.

Glycolysis, core module involving three-carbon compounds (module M00002, complete in this genome)
Step 1: Glycerone phosphate <=> D-Glyceraldehyde 3-phosphate. D-Glyceraldehyde 3-phosphate <=> Glycerone phosphate (R01015, EC 5.3.1.1). Catalysed by triosephosphate isomerase (TIM): tpiA (M4486_05945).
Step 2: D-Glyceraldehyde 3-phosphate <=> 3-Phospho-D-glyceroyl phosphate. D-Glyceraldehyde 3-phosphate + Orthophosphate + NAD+ <=> 3-Phospho-D-glyceroyl phosphate + NADH + H+ (R01061, EC 1.2.1.12). Catalysed by glyceraldehyde 3-phosphate dehydrogenase (phosphorylating): gap (M4486_05955), gap (M4486_15675), M4486_18485.
Step 3: 3-Phospho-D-glyceroyl phosphate <=> 3-Phospho-D-glycerate. ATP + 3-Phospho-D-glycerate <=> ADP + 3-Phospho-D-glyceroyl phosphate (R01512, EC 2.7.2.3). Catalysed by phosphoglycerate kinase: M4486_05950.
Step 4: 3-Phospho-D-glycerate <=> 2-Phospho-D-glycerate. 2-Phospho-D-glycerate <=> 3-Phospho-D-glycerate (R01518, EC 5.4.2.11). Catalysed by 2,3-bisphosphoglycerate-dependent phosphoglycerate mutase: M4486_19035.
Step 5: 2-Phospho-D-glycerate <=> Phosphoenolpyruvate. 2-Phospho-D-glycerate <=> Phosphoenolpyruvate + H2O (R00658, EC 4.2.1.11). Catalysed by enolase 1/2/3: eno (M4486_06970), eno (M4486_14120).
Step 6: Phosphoenolpyruvate <=> Pyruvate. ATP + Pyruvate <=> ADP + Phosphoenolpyruvate (R00200, EC 2.7.1.40). Catalysed by pyruvate kinase: pyk (M4486_06075).

Threonine biosynthesis, aspartate => homoserine => threonine (module M00018, complete in this genome)
Step 1: L-Aspartate <=> 4-Phospho-L-aspartate. Reaction R00480 (M4486_11435), as in step 1 of module M00016.
Step 2: 4-Phospho-L-aspartate <=> L-Aspartate 4-semialdehyde. Reaction R02291 (M4486_11430), as in step 2 of module M00016.
Step 3: L-Aspartate 4-semialdehyde <=> L-Homoserine. L-Homoserine + NAD+ <=> L-Aspartate 4-semialdehyde + NADH + H+ (R01773, EC 1.1.1.3). Catalysed by homoserine dehydrogenase: M4486_02350. Alternatively: L-Homoserine + NADP+ <=> L-Aspartate 4-semialdehyde + NADPH + H+ (R01775, EC 1.1.1.3). Catalysed by homoserine dehydrogenase: M4486_02350.
Step 4: L-Homoserine <=> O-Phospho-L-homoserine. ATP + L-Homoserine <=> ADP + O-Phospho-L-homoserine (R01771, EC 2.7.1.39). Catalysed by homoserine kinase: thrB (M4486_02360).
Step 5: O-Phospho-L-homoserine <=> L-Threonine. O-Phospho-L-homoserine + H2O <=> L-Threonine + Orthophosphate (R01466, EC 4.2.3.1). Catalysed by threonine synthase: thrC (M4486_02355).

Guanine ribonucleotide biosynthesis, IMP => GDP,GTP (module M00050, complete in this genome)
Step 1: IMP <=> Xanthosine 5'-phosphate. IMP + NAD+ + H2O <=> Xanthosine 5'-phosphate + NADH + H+ (R01130, EC 1.1.1.205). Catalysed by IMP dehydrogenase: guaB (M4486_18950), M4486_18965.
Step 2: Xanthosine 5'-phosphate <=> GMP. ATP + Xanthosine 5'-phosphate + Ammonia <=> AMP + Diphosphate + GMP (R01230, EC 6.3.5.2). Catalysed by GMP synthase (glutamine-hydrolysing): guaA (M4486_19000). Alternatively: ATP + Xanthosine 5'-phosphate + L-Glutamine + H2O <=> AMP + Diphosphate + GMP + L-Glutamate (R01231, EC 6.3.5.2). Catalysed by GMP synthase (glutamine-hydrolysing): guaA.
Step 3: GMP <=> GDP. ATP + GMP <=> ADP + GDP (R00332, EC 2.7.4.8). Catalysed by guanylate kinase: gmk (M4486_06150).
Step 4: GDP <=> GTP. ATP + GDP <=> ADP + GTP (R00330, EC 2.7.4.6). Catalysed by nucleoside-diphosphate kinase: ndk.

Pyrimidine ribonucleotide biosynthesis, UMP => UDP/UTP,CDP/CTP (module M00052, complete in this genome)
Step 1: UMP <=> UDP. ATP + UMP <=> ADP + UDP (R00158, EC 2.7.4.22). Catalysed by uridylate kinase: pyrH (M4486_08540).
Step 2: UDP <=> UTP. ATP + UDP <=> ADP + UTP (R00156, EC 2.7.4.6). Catalysed by nucleoside-diphosphate kinase: ndk.
Step 3: UTP <=> CTP. ATP + UTP + Ammonia <=> ADP + Orthophosphate + CTP (R00571, EC 6.3.4.2). Catalysed by CTP synthase: M4486_06855. Alternatively: ATP + UTP + L-Glutamine + H2O <=> ADP + Orthophosphate + CTP + L-Glutamate (R00573, EC 6.3.4.2). Catalysed by CTP synthase: M4486_06855.
Step 4: CTP <=> CDP. ATP + CDP <=> ADP + CTP (R00570, EC 2.7.4.6). Catalysed by nucleoside-diphosphate kinase: ndk.

Glucuronate degradation, glucuronate => pyruvate + glyceraldehyde-3P (module M00061, complete in this genome)
Step 1: D-Glucuronate <=> D-Fructuronate (R01482, EC 5.3.1.12). Catalysed by glucuronate isomerase: uxaC (M4486_11940).
Step 2: D-Fructuronate <=> D-Mannonate. D-Mannonate + NAD+ <=> D-Fructuronate + NADH + H+ (R02454, EC 1.1.1.57). Catalysed by fructuronate reductase: M4486_15145.
Step 3: D-Mannonate <=> 2-Dehydro-3-deoxy-D-gluconate. D-Mannonate <=> 2-Dehydro-3-deoxy-D-gluconate + H2O (R05606, EC 4.2.1.8). Catalysed by mannonate dehydratase: M4486_15165.
Step 4: 2-Dehydro-3-deoxy-D-gluconate <=> 2-Dehydro-3-deoxy-6-phospho-D-gluconate. ATP + 2-Dehydro-3-deoxy-D-gluconate <=> ADP + 2-Dehydro-3-deoxy-6-phospho-D-gluconate (R01541, EC 2.7.1.45). Catalysed by 2-dehydro-3-deoxygluconokinase: M4486_15175, M4486_16815.
Step 5: 2-Dehydro-3-deoxy-6-phospho-D-gluconate <=> Pyruvate + D-Glyceraldehyde 3-phosphate. 2-Dehydro-3-deoxy-6-phospho-D-gluconate <=> D-Glyceraldehyde 3-phosphate + Pyruvate (R05605, EC 4.1.2.14). Catalysed by 2-dehydro-3-deoxyphosphogluconate aldolase / (4S)-4-hydroxy-2-oxoglutarate aldolase: M4486_15170.

NAD biosynthesis, aspartate => quinolinate => NAD (module M00115, complete in this genome)
Step 1: L-Aspartate <=> Iminoaspartate. L-Aspartate + Oxygen <=> Iminoaspartate + Hydrogen peroxide (R00481, EC 1.4.3.16). Catalysed by L-aspartate oxidase: M4486_15815.
Step 2: Iminoaspartate <=> Quinolinate. Quinolinate + 2 H2O + Orthophosphate <=> Iminoaspartate + Glycerone phosphate (R04292, EC 2.5.1.72). Catalysed by quinolinate synthase: nadA (M4486_15810).
Step 3: Quinolinate <=> Nicotinate D-ribonucleotide. Nicotinate D-ribonucleotide + Diphosphate + CO2 <=> Quinolinate + 5-Phospho-alpha-D-ribose 1-diphosphate (R03348, EC 2.4.2.19). Catalysed by nicotinate-nucleotide pyrophosphorylase (carboxylating): nadC (M4486_15820).
Step 4: Nicotinate D-ribonucleotide <=> Deamino-NAD+. ATP + Nicotinate D-ribonucleotide <=> Diphosphate + Deamino-NAD+ (R03005, EC 2.7.7.18). Catalysed by nicotinate-nucleotide adenylyltransferase: nadD (M4486_03165).
Step 5: Deamino-NAD+ <=> NAD+. ATP + Deamino-NAD+ + L-Glutamine + H2O <=> AMP + Diphosphate + NAD+ + L-Glutamate (R00257, EC 6.3.5.1). Catalysed by NAD+ synthase (glutamine-hydrolysing): M4486_11650.

Pentose phosphate pathway, non-oxidative phase, fructose-6P => ribose-5P (module M00007, complete in this genome)
Step 1: D-Fructose 6-phosphate + D-Glyceraldehyde 3-phosphate <=> D-Erythrose 4-phosphate + D-Xylulose 5-phosphate (R01067, EC 2.2.1.1). Catalysed by transketolase: tkt (M4486_05920).
Step 2: D-Erythrose 4-phosphate + D-Fructose 6-phosphate <=> Sedoheptulose 7-phosphate + D-Glyceraldehyde 3-phosphate. Sedoheptulose 7-phosphate + D-Glyceraldehyde 3-phosphate <=> D-Erythrose 4-phosphate + D-Fructose 6-phosphate (R08575, EC 2.2.1.2). Catalysed by transaldolase: tal (M4486_05925).
Step 3: Sedoheptulose 7-phosphate + D-Glyceraldehyde 3-phosphate <=> D-Ribose 5-phosphate + D-Xylulose 5-phosphate (R01641, EC 2.2.1.1). Catalysed by transketolase: tkt.
Step 4: D-Xylulose 5-phosphate <=> D-Ribulose 5-phosphate. D-Ribulose 5-phosphate <=> D-Xylulose 5-phosphate (R01529, EC 5.1.3.1). Catalysed by ribulose-phosphate 3-epimerase: rpe (M4486_05470).
Step 5: D-Ribulose 5-phosphate <=> D-Ribose 5-phosphate. D-Ribose 5-phosphate <=> D-Ribulose 5-phosphate (R01056, EC 5.3.1.6). Catalysed by ribose 5-phosphate isomerase B: M4486_07730, M4486_12040, M4486_14200.

Adenine ribonucleotide biosynthesis, IMP => ADP,ATP (module M00049, complete in this genome)
Step 1: IMP <=> N6-(1,2-Dicarboxyethyl)-AMP. GTP + IMP + L-Aspartate <=> GDP + Orthophosphate + N6-(1,2-Dicarboxyethyl)-AMP (R01135, EC 6.3.4.4). Catalysed by adenylosuccinate synthase: M4486_19060.
Step 2: N6-(1,2-Dicarboxyethyl)-AMP <=> AMP. N6-(1,2-Dicarboxyethyl)-AMP <=> Fumarate + AMP (R01083, EC 4.3.2.2). Catalysed by adenylosuccinate lyase: purB.
Step 3: AMP <=> ADP. ATP + AMP <=> 2 ADP (R00127, EC 2.7.4.3). Catalysed by adenylate kinase: M4486_00170.
Step 4: ADP <=> ATP. ATP + NDP <=> ADP + Nucleoside triphosphate (R00331, EC 2.7.4.6). Catalysed by nucleoside-diphosphate kinase: ndk.

UDP-Glc biosynthesis, Glc => UDP-Glc (module M00549, complete in this genome)
Step 1: alpha-D-Glucose <=> alpha-D-Glucose 6-phosphate. ATP + alpha-D-Glucose <=> ADP + alpha-D-Glucose 6-phosphate (R01786, EC 2.7.1.2). Catalysed by glucokinase: M4486_00835, M4486_06570. Alternatively: Polyphosphate + alpha-D-Glucose <=> Polyphosphate + alpha-D-Glucose 6-phosphate (R02189, EC 2.7.1.63). Catalysed by polyphosphate glucokinase: M4486_03650, M4486_05230.
Step 2: alpha-D-Glucose 6-phosphate <=> D-Glucose 1-phosphate. D-Glucose 1-phosphate <=> alpha-D-Glucose 6-phosphate (R00959, EC 5.4.2.2). Catalysed by phosphoglucomutase: pgm (M4486_10890).
Step 3: D-Glucose 1-phosphate <=> UDP-glucose. UTP + D-Glucose 1-phosphate <=> Diphosphate + UDP-glucose (R00289, EC 2.7.7.9). Catalysed by UTP--glucose-1-phosphate uridylyltransferase: M4486_03280.

Betaine biosynthesis, choline => betaine (module M00555, complete in this genome)
Step 1: Choline <=> Betaine aldehyde. Choline + Oxygen <=> Betaine aldehyde + Hydrogen peroxide (R01022, EC 1.1.3.17). Catalysed by choline oxidase: M4486_12825.
Step 2: Betaine aldehyde <=> Betaine. Betaine aldehyde + NAD+ + H2O <=> Betaine + NADH + 2 H+ (R02565, EC 1.2.1.8). Catalysed by betaine-aldehyde dehydrogenase: M4486_12830. Alternatively: Betaine aldehyde + NADP+ + H2O <=> Betaine + NADPH + 2 H+ (R02566, EC 1.2.1.8). Catalysed by betaine-aldehyde dehydrogenase: M4486_12830. Alternatively: Betaine aldehyde + Oxygen + H2O <=> Betaine + Hydrogen peroxide (R08211, EC 1.1.3.17). Catalysed by choline oxidase: M4486_12825.

Glycine cleavage system (module M00621, complete in this genome)
Step 1: Glycine + Lipoylprotein <=> [Protein]-S8-aminomethyldihydrolipoyllysine + CO2 (R03425, EC 1.4.4.2). Catalysed by glycine cleavage system P protein (glycine dehydrogenase): gcvPB (M4486_07490).
